One subsystem of Oscillatoria-nigro-viridis (paromita98/RECONSTRUCTION-OF-GENOME-SCALE-METABOLIC-MODEL), a genome-scale metabolic model of an organism or community that the file does not name: 9 reactions and 4 genes.

- D-glucose-6-phosphate ⇌ D-fructose-6-phosphate in the cytosol. D-glucose-6-phosphate aldose-ketose-isomerase (EC 5.3.1.9), encoded by NC_019729_1_5842249_5843790.
- L-Glutamine + D-fructose-6-phosphate ⇌ L-Glutamate + D-Glucosamine phosphate in the cytosol. L-glutamine:D-fructose-6-phosphate isomerase (deaminating) (EC 2.6.1.16, 5.3.1.19), encoded by NC_019729_1_2590315_2592234.
- L-Glutamine + 6-O-phosphonato-beta-D-fructofuranose ⇌ L-Glutamate + D-Glucosamine phosphate in the cytosol. L-glutamine:D-fructose-6-phosphate isomerase (deaminating) (EC 2.6.1.16, 5.3.1.19), encoded by NC_019729_1_2590315_2592234.
- D-Glucosamine1-phosphate ⇌ D-Glucosamine phosphate in the cytosol. D-Glucosamine 1-phosphate 1,6-phosphomutase (EC 5.4.2.10), encoded by NC_019729_1_5434862_5433519.
- beta-D-Glucose 6-phosphate ⇌ D-fructose-6-phosphate in the cytosol. beta-D-Glucose 6-phosphate ketol-isomerase (EC 5.3.1.9), encoded by NC_019729_1_5842249_5843790.
- D-glucose-6-phosphate ⇌ beta-D-Glucose 6-phosphate in the cytosol. alpha-D-Glucose 6-phosphate ketol-isomerase (EC 5.3.1.9), encoded by NC_019729_1_5842249_5843790.
- Acetyl-CoA + D-Glucosamine1-phosphate → H+ + CoA + N-Acetyl-D-glucosamine1-phosphate in the cytosol. Acetyl-CoA:D-glucosamine-1-phosphate N-acetyltransferase (EC 2.3.1.157), encoded by NC_019729_1_4884806_4883436.
- UTP + N-Acetyl-D-glucosamine1-phosphate ⇌ PPi + UDP-N-acetylglucosamine in the cytosol. UTP:N-acetyl-alpha-D-glucosamine-1-phosphate uridylyltransferase (EC 2.7.7.23), encoded by NC_019729_1_4884806_4883436.
- 6-O-phosphonato-alpha-D-glucopyranose ⇌ 6-O-phosphonato-beta-D-fructofuranose in the cytosol. alpha-D-Glucose 6-phosphate ketol-isomerase (EC 5.3.1.9), encoded by NC_019729_1_5842249_5843790.

Subsystem: UDP-N-acetyl-D-glucosamine biosynthesis I